# Metabolic pathways - Ahrensia marina (part 5 of 7)
KEGG pathway amax01100
Organism: Ahrensia marina (Prokaryotes > Bacteria > Alphaproteobacteria > Ahrensia)
Projected from a reference pathway through KEGG orthologs, so not all of it need apply to this organism.

## Further reactions
- 3-Oxopropanoate <=> Acetyl-CoA. 3-Oxopropanoate + CoA + NADP+ <=> Acetyl-CoA + CO2 + NADPH + H+ (R00706, EC 1.2.1.18). Catalysed by malonate-semialdehyde dehydrogenase (acetylating) / methylmalonate-semialdehyde dehydrogenase: ABWH92_02110.
- O-Phospho-L-homoserine <=> L-Threonine. O-Phospho-L-homoserine + H2O <=> L-Threonine + Orthophosphate (R01466, EC 4.2.3.1). Catalysed by threonine synthase: thrC (ABWH92_15730).
- Reduced FMN <=> FMN. Reduced FMN + NAD+ <=> FMN + NADH + H+ (R05705, EC 1.5.1.42). Catalysed by sulfoquinovose monooxygenase component: ABWH92_04480.
- (GalNAc)2 (GlcA)1 (LIdoA)1 (S)2 <=> (GalNAc)2 (GlcA)1 (S)2. G13042 + H2O <=> G12336 + L-Iduronic acid (R07822, EC 3.2.1.76). Catalysed by L-iduronidase: ABWH92_06500.
- D-Galacturonate <=> D-Tagaturonate (R01983, EC 5.3.1.12). Catalysed by glucuronate isomerase: uxaC.
- L-Serine <=> Pyruvate. L-Serine <=> Pyruvate + Ammonia (R00220, EC 4.3.1.19). Catalysed by threonine dehydratase: ABWH92_11355.
- gamma-Carotene <=> 1'-Hydroxy-gamma-carotene. gamma-Carotene + H2O <=> 1'-Hydroxy-gamma-carotene (R07516, EC 4.2.1.131). Catalysed by carotenoid 1,2-hydratase: ABWH92_08950.
- 1'-Hydroxy-1',2'-dihydro-beta,psi-caroten-4'-one <=> Thiothece-474. 1'-Hydroxy-1',2'-dihydro-beta,psi-caroten-4'-one + S-Adenosyl-L-methionine <=> Thiothece-474 + S-Adenosyl-L-homocysteine (R12753, EC 2.1.1.210). Catalysed by demethylspheroidene O-methyltransferase: ABWH92_08965.
- 1D-myo-Inositol 3-phosphate <=> myo-Inositol. 1D-myo-Inositol 3-phosphate + H2O <=> myo-Inositol + Orthophosphate (R01187, EC 3.1.3.25). Catalysed by myo-inositol-1(or 4)-monophosphatase: ABWH92_00535, ABWH92_08000, ABWH92_11915.
- Glycerone <=> Glycerone phosphate. ATP + Glycerone <=> ADP + Glycerone phosphate (R01011, EC 2.7.1.29). Catalysed by glycerone kinase: ABWH92_18255.
- Agmatine <=> Putrescine. Agmatine + H2O <=> Putrescine + Urea (R01157, EC 3.5.3.11). Catalysed by agmatinase: speB (ABWH92_12890).
- gamma-L-Glutamylputrescine <=> gamma-Glutamyl-gamma-aminobutyraldehyde. gamma-L-Glutamylputrescine + H2O + Oxygen <=> gamma-Glutamyl-gamma-aminobutyraldehyde + Ammonia + Hydrogen peroxide (R07415, EC 1.4.3.-). Catalysed by gamma-glutamylputrescine oxidase: ABWH92_00990.
- Sulfate <=> Adenylyl sulfate. ATP + Sulfate <=> Diphosphate + Adenylyl sulfate (R00529, EC 2.7.7.4). Catalysed by sulfate adenylyltransferase subunit 1: cysN (ABWH92_16310); sulfate adenylyltransferase subunit 2: cysD (ABWH92_16305).
- 3'-Phosphoadenylyl sulfate <=> Sulfite. Thioredoxin + 3'-Phosphoadenylyl sulfate <=> Thioredoxin disulfide + Sulfite + Adenosine 3',5'-bisphosphate (R02021, EC 1.8.4.8). Catalysed by phosphoadenosine phosphosulfate reductase: ABWH92_16300.
- Sulfite <=> Hydrogen sulfide. Hydrogen sulfide + 3 NADP+ + 3 H2O <=> Sulfite + 3 NADPH + 3 H+ (R00858, EC 1.8.1.2). Catalysed by sulfite reductase (NADPH) hemoprotein beta-component: ABWH92_16280.
- 2-Oxo-2,3-dihydrofuran-5-acetate <=> 3-Oxoadipate. 2-Oxo-2,3-dihydrofuran-5-acetate + H2O <=> 3-Oxoadipate (R02991, EC 3.1.1.24). Catalysed by 3-oxoadipate enol-lactonase: ABWH92_05810.
- 1-Acyl-sn-glycerol 3-phosphate <=> Phosphatidate. Phosphatidate + CoA <=> 1-Acyl-sn-glycerol 3-phosphate + Acyl-CoA (R02241, EC 2.3.1.51). Catalysed by 1-acyl-sn-glycerol-3-phosphate acyltransferase: ABWH92_04970.
- (S)-1-Pyrroline-5-carboxylate <=> L-Proline. L-Proline + NAD+ <=> (S)-1-Pyrroline-5-carboxylate + NADH + H+ (R01248, EC 1.5.1.2). Catalysed by pyrroline-5-carboxylate reductase: proC.
- 4-Amino-5-hydroxymethyl-2-methylpyrimidine diphosphate + 4-Methyl-5-(2-phosphooxyethyl)thiazole <=> Thiamin monophosphate. 4-Amino-5-hydroxymethyl-2-methylpyrimidine diphosphate + 4-Methyl-5-(2-phosphooxyethyl)thiazole <=> Diphosphate + Thiamin monophosphate (R03223, EC 2.5.1.3). Catalysed by thiamine-phosphate pyrophosphorylase: ABWH92_08015.
- Prephenate <=> Phenylpyruvate. Prephenate <=> Phenylpyruvate + H2O + CO2 (R01373, EC 4.2.1.51). Catalysed by prephenate dehydratase: ABWH92_02625.
- Phenylpyruvate <=> L-Phenylalanine. L-Phenylalanine + 2-Oxoglutarate <=> Phenylpyruvate + L-Glutamate (R00694, EC 2.6.1.1, 2.6.1.9). Catalysed by aspartate aminotransferase: ABWH92_10070; histidinol-phosphate aminotransferase: hisC.
- Prephenate <=> 3-(4-Hydroxyphenyl)pyruvate. Prephenate + NAD+ <=> 3-(4-Hydroxyphenyl)pyruvate + CO2 + NADH + H+ (R01728, EC 1.3.1.12). Catalysed by cyclohexadieny/prephenate dehydrogenase: ABWH92_04955.
- L-Arogenate <=> L-Tyrosine. L-Arogenate + NAD+ <=> L-Tyrosine + CO2 + NADH + H+ (R00732, EC 1.3.1.43). Catalysed by cyclohexadieny/prephenate dehydrogenase: ABWH92_04955.
- L-Arogenate <=> L-Phenylalanine. L-Arogenate <=> L-Phenylalanine + H2O + CO2 (R00691, EC 4.2.1.51). Catalysed by prephenate dehydratase: ABWH92_02625.
- 6-Dehydro-D-glucose <=> D-Glucose. D-Glucose + NADP+ <=> 6-Dehydro-D-glucose + NADPH + H+ (R12997, EC 1.1.1.432). Catalysed by 6-dehydroglucose reductase: ABWH92_04485.
- Nitrate <=> Nitrite. Nitrate + Hydroquinone <=> Nitrite + Quinone + H2O (R09497, EC 1.7.5.1). Catalysed by nitrate reductase / nitrite oxidoreductase, alpha subunit: ABWH92_15145; nitrate reductase / nitrite oxidoreductase, beta subunit: narH; nitrate reductase gamma subunit: narI.
- D-Glucose 1-phosphate <=> D-Glucose 6-phosphate (R08639, EC 5.4.2.2). Catalysed by phosphomannomutase / phosphoglucomutase: ABWH92_02510.
- Ubiquinone + NADH + H+ => Ubiquinol + NAD+. Ubiquinone + NADH + H+ + 4 H+ <=> Ubiquinol + NAD+ + 4 H+ (R11945, EC 7.1.1.2). Catalysed by NADH-quinone oxidoreductase subunit A: ABWH92_14375; NADH-quinone oxidoreductase subunit B: ABWH92_14370; NADH-quinone oxidoreductase subunit C: ABWH92_14365; NADH-quinone oxidoreductase subunit D: ABWH92_14360; NADH-quinone oxidoreductase subunit E: nuoE (ABWH92_14355); NADH-quinone oxidoreductase subunit F: nuoF (ABWH92_14350); NADH-quinone oxidoreductase subunit G: nuoG (ABWH92_14335); NADH-quinone oxidoreductase subunit H: nuoH (ABWH92_14330); NADH-quinone oxidoreductase subunit I: nuoI (ABWH92_14325); NADH-quinone oxidoreductase subunit J: ABWH92_14320; NADH-quinone oxidoreductase subunit K: nuoK (ABWH92_14315); NADH-quinone oxidoreductase subunit L: nuoL (ABWH92_14310); NADH-quinone oxidoreductase subunit M: ABWH92_14305; NADH-quinone oxidoreductase subunit N: nuoN (ABWH92_14300).
- D-Ribose 5-phosphate <=> 5-Phospho-alpha-D-ribose 1-diphosphate. ATP + D-Ribose 5-phosphate <=> AMP + 5-Phospho-alpha-D-ribose 1-diphosphate (R01049, EC 2.7.6.1). Catalysed by ribose-phosphate pyrophosphokinase: ABWH92_09815.
- 2-Oxoadipate <=> Glutaryl-CoA. 2-Oxoadipate + CoA + NAD+ <=> Glutaryl-CoA + CO2 + NADH + H+ (R01933, EC 1.2.1.-). Catalysed by dihydrolipoyl dehydrogenase: lpdA; 2-oxoglutarate dehydrogenase E2 component (dihydrolipoamide succinyltransferase): odhB.
- Malonyl-[acyl-carrier protein] + Hexadecanoyl-[acp] <=> 3-Oxostearoyl-[acp]. Hexadecanoyl-[acp] + Malonyl-[acyl-carrier protein] <=> 3-Oxostearoyl-[acp] + Acyl-carrier protein + CO2 (R07762, EC 2.3.1.179, 2.3.1.41). Catalysed by 3-oxoacyl-[acyl-carrier-protein] synthase I: fabB; 3-oxoacyl-[acyl-carrier-protein] synthase II: fabF.
- 3-Oxostearoyl-[acp] <=> (3R)-3-Hydroxyoctadecanoyl-[acyl-carrier protein]. 3-Oxostearoyl-[acp] + NADPH + H+ <=> (3R)-3-Hydroxyoctadecanoyl-[acyl-carrier protein] + NADP+ (R07763, EC 1.1.1.100). Catalysed by 3-oxoacyl-[acyl-carrier protein] reductase: ABWH92_11340, ABWH92_12880, fabG, ABWH92_17025, ABWH92_17830, ABWH92_17895, ABWH92_18525.
- (3R)-3-Hydroxyoctadecanoyl-[acyl-carrier protein] <=> (2E)-Octadecenoyl-[acp]. (3R)-3-Hydroxyoctadecanoyl-[acyl-carrier protein] <=> (2E)-Octadecenoyl-[acp] + H2O (R07764, EC 2.3.1.-, 4.2.1.-). Catalysed by 3-hydroxyacyl-[acyl-carrier-protein] dehydratase: fabZ.
- (2E)-Octadecenoyl-[acp] <=> Octadecanoyl-[acyl-carrier protein]. (2E)-Octadecenoyl-[acp] + NADH + H+ <=> Octadecanoyl-[acyl-carrier protein] + NAD+ (R07765, EC 1.3.1.9). Catalysed by enoyl-[acyl-carrier protein] reductase I: fabI.
- Retinol <=> Retinal. Retinol + NAD+ <=> Retinal + NADH + H+ (R02124, EC 1.1.1.1). Catalysed by S-(hydroxymethyl)glutathione dehydrogenase / alcohol dehydrogenase: ABWH92_18175.
- CoA <=> Acyl-carrier protein. CoA + Apo-[acyl-carrier protein] <=> Adenosine 3',5'-bisphosphate + Acyl-carrier protein (R01625, EC 2.7.8.7). Catalysed by holo-[acyl-carrier protein] synthase: acpS (ABWH92_14910).
- Pantetheine 4'-phosphate <=> Dephospho-CoA. Dephospho-CoA + H2O <=> Pantetheine 4'-phosphate + AMP (R03036, EC 3.6.1.9). Catalysed by nucleoside triphosphate diphosphatase: mazG (ABWH92_13685).
- Acetoacetyl-CoA <=> Acetoacetate. Succinyl-CoA + Acetoacetate <=> Succinate + Acetoacetyl-CoA (R00410, EC 2.8.3.5). Catalysed by 3-oxoacid CoA-transferase subunit A: ABWH92_14980; 3-oxoacid CoA-transferase subunit B: ABWH92_14985.
- Acetoacetyl-CoA <=> (S)-3-Hydroxybutanoyl-CoA. (S)-3-Hydroxybutanoyl-CoA + NADP+ <=> Acetoacetyl-CoA + NADPH + H+ (R01976, EC 1.1.1.157). Catalysed by 3-hydroxybutyryl-CoA dehydrogenase: ABWH92_05035.
- (R)-3-Hydroxybutanoyl-CoA <=> Poly-beta-hydroxybutyrate. n (R)-3-Hydroxybutanoyl-CoA <=> Poly-beta-hydroxybutyrate + n CoA (R04254, EC 2.3.1.304). Catalysed by poly[(R)-3-hydroxyalkanoate] polymerase subunit PhaC: phaC (ABWH92_15710).
- Poly-beta-hydroxybutyrate <=> (R)-3-((R)-3-Hydroxybutanoyloxy)butanoate. Poly-beta-hydroxybutyrate + H2O <=> Poly[(R)-3-hydroxybutanoate]x + (R)-3-((R)-3-Hydroxybutanoyloxy)butanoate (R05118, EC 3.1.1.75). Catalysed by poly(3-hydroxybutyrate) depolymerase: phaZ (ABWH92_01860).
- 3-Oxopropanoate <=> beta-Alanine. L-Alanine + 3-Oxopropanoate <=> Pyruvate + beta-Alanine (R00907, EC 2.6.1.18). Catalysed by beta-alanine--pyruvate transaminase: ABWH92_00660.
- 3-Oxopropanoate <=> beta-Alanine. beta-Alanine + 2-Oxoglutarate <=> 3-Oxopropanoate + L-Glutamate (R00908, EC 2.6.1.19). Catalysed by 4-aminobutyrate aminotransferase: ABWH92_01350.
- 2-Chloro-3-oxoadipate <=> 2,5-Dichloro-4-oxohex-2-enedioate. 2,5-Dichloro-4-oxohex-2-enedioate + 2 NADH + 2 H+ <=> 2-Chloro-3-oxoadipate + Hydrochloric acid + 2 NAD+ (R06848, EC 1.3.1.32). Catalysed by maleylacetate reductase: ABWH92_10395.
- Glyoxylate + L-Aspartate <=> Oxaloacetate + Glycine. Glycine + Oxaloacetate <=> Glyoxylate + L-Aspartate (R00373, EC 2.6.1.35). Catalysed by glycine---oxaloacetate transaminase: bhcA (ABWH92_01430).
- L-Glutamate <=> L-Glutamine. L-Glutamine + H2O <=> L-Glutamate + Ammonia (R00256, EC 3.5.1.2, 6.3.5.5). Catalysed by carbamoyl-phosphate synthase large subunit: carB; carbamoyl-phosphate synthase small subunit: carA; phosphoribosylformylglycinamidine synthase subunit PurQ / glutaminase: purQ.
- 2-Oxoglutarate <=> L-Glutamate. 2 L-Glutamate + NADP+ <=> L-Glutamine + 2-Oxoglutarate + NADPH + H+ (R00114, EC 1.4.1.13). Catalysed by glutamate synthase (NADPH) large chain: gltB; glutamate synthase (NADPH) small chain: ABWH92_04905.
- L-Glutamate <=> (S)-1-Pyrroline-5-carboxylate. (S)-1-Pyrroline-5-carboxylate + NAD+ + 2 H2O <=> L-Glutamate + NADH + H+ (R00707, EC 1.2.1.88). Catalysed by RHH-type transcriptional regulator, proline utilization regulon repressor / proline dehydrogenase / delta 1-pyrroline-5-carboxylate dehydrogenase: putA.
- 2-Oxoglutarate <=> L-Glutamate. L-Glutamate + NAD+ + H2O <=> 2-Oxoglutarate + Ammonia + NADH + H+ (R00243, EC 1.4.1.2). Catalysed by glutamate dehydrogenase: ABWH92_06885.
- Glyoxylate <=> Glycolate. Glycolate + NADP+ <=> Glyoxylate + NADPH + H+ (R00465, EC 1.1.1.79). Catalysed by glyoxylate/hydroxypyruvate reductase: ABWH92_02620.
- (4R)-4-Hydroxy-2-oxoglutarate <=> L-erythro-4-Hydroxyglutamate. L-erythro-4-Hydroxyglutamate + 2-Oxoglutarate <=> (4R)-4-Hydroxy-2-oxoglutarate + L-Glutamate (R05052, EC 2.6.1.1). Catalysed by aspartate aminotransferase: ABWH92_10070.
- L-erythro-4-Hydroxyglutamate <=> L-1-Pyrroline-3-hydroxy-5-carboxylate. L-1-Pyrroline-3-hydroxy-5-carboxylate + NAD+ + 2 H2O <=> L-erythro-4-Hydroxyglutamate + NADH + H+ (R04444, EC 1.2.1.88). Catalysed by RHH-type transcriptional regulator, proline utilization regulon repressor / proline dehydrogenase / delta 1-pyrroline-5-carboxylate dehydrogenase: putA.
- L-erythro-4-Hydroxyglutamate <=> L-1-Pyrroline-3-hydroxy-5-carboxylate. L-1-Pyrroline-3-hydroxy-5-carboxylate + NADP+ + 2 H2O <=> L-erythro-4-Hydroxyglutamate + NADPH + H+ (R04445, EC 1.2.1.88). Catalysed by RHH-type transcriptional regulator, proline utilization regulon repressor / proline dehydrogenase / delta 1-pyrroline-5-carboxylate dehydrogenase: putA.
- L-erythro-4-Hydroxyglutamate <=> L-4-Hydroxyglutamate semialdehyde. L-erythro-4-Hydroxyglutamate + NADH + H+ <=> L-4-Hydroxyglutamate semialdehyde + NAD+ + H2O (R05051, EC 1.2.1.88). Catalysed by RHH-type transcriptional regulator, proline utilization regulon repressor / proline dehydrogenase / delta 1-pyrroline-5-carboxylate dehydrogenase: putA.
- (4R)-4-Hydroxy-2-oxoglutarate <=> L-erythro-4-Hydroxyglutamate. D-Aspartate + (4R)-4-Hydroxy-2-oxoglutarate <=> Oxaloacetate + L-erythro-4-Hydroxyglutamate (R05053, EC 2.6.1.21). Catalysed by D-alanine transaminase: ABWH92_15330.
- Glyoxylate <=> Glycolate. Glycolate + Acceptor <=> Glyoxylate + Reduced acceptor (R00476, EC 1.1.99.14). Catalysed by glycolate dehydrogenase FAD-linked subunit: ABWH92_00825; glycolate dehydrogenase FAD-binding subunit: glcE; glycolate dehydrogenase iron-sulfur subunit: glcF.
- Pyridoxine <=> Pyridoxine phosphate. ATP + Pyridoxine <=> ADP + Pyridoxine phosphate (R01909, EC 2.7.1.35). Catalysed by pyridoxine kinase: ABWH92_05550.
- Glycine <=> L-Threonine. L-Threonine <=> Glycine + Acetaldehyde (R00751, EC 4.1.2.48). Catalysed by threonine aldolase: ABWH92_04875.
- L-Aspartate <=> D-Aspartate (R00491, EC 5.1.1.13). Catalysed by aspartate racemase: ABWH92_10500.
- Acetate <=> Acetyl adenylate. ATP + Acetate <=> Diphosphate + Acetyl adenylate (R00316, EC 6.2.1.1). Catalysed by acetyl-CoA synthetase: acs, ABWH92_05195.
- Acetyl adenylate <=> Acetyl-CoA. Acetyl adenylate + CoA <=> AMP + Acetyl-CoA (R00236, EC 6.2.1.1). Catalysed by acetyl-CoA synthetase: acs, ABWH92_05195.
- Methylphosphonate <=> alpha-D-Ribose 1-methylphosphonate 5-triphosphate. ATP + Methylphosphonate <=> alpha-D-Ribose 1-methylphosphonate 5-triphosphate + Adenine (R10185, EC 2.7.8.37). Catalysed by alpha-D-ribose 1-methylphosphonate 5-triphosphate synthase subunit PhnL: phnL (ABWH92_08580); alpha-D-ribose 1-methylphosphonate 5-triphosphate synthase subunit PhnI: ABWH92_08565; alpha-D-ribose 1-methylphosphonate 5-triphosphate synthase subunit PhnH: phnH (ABWH92_08560); alpha-D-ribose 1-methylphosphonate 5-triphosphate synthase subunit PhnG: phnG (ABWH92_08555).
- alpha-D-Ribose 1-methylphosphonate 5-triphosphate <=> alpha-D-Ribose 1-methylphosphonate 5-phosphate. alpha-D-Ribose 1-methylphosphonate 5-triphosphate + H2O <=> alpha-D-Ribose 1-methylphosphonate 5-phosphate + Diphosphate (R10186, EC 3.6.1.63). Catalysed by alpha-D-ribose 1-methylphosphonate 5-triphosphate diphosphatase: ABWH92_08595, ABWH92_08605.
- alpha-D-Ribose 1-methylphosphonate 5-phosphate <=> alpha-D-Ribose 1,2-cyclic phosphate 5-phosphate. alpha-D-Ribose 1-methylphosphonate 5-phosphate + S-Adenosyl-L-methionine + Reduced acceptor <=> alpha-D-Ribose 1,2-cyclic phosphate 5-phosphate + Methane + L-Methionine + 5'-Deoxyadenosine + Acceptor (R10204, EC 4.7.1.1). Catalysed by alpha-D-ribose 1-methylphosphonate 5-phosphate C-P lyase: ABWH92_08570.
- alpha-D-Ribose 1,2-cyclic phosphate 5-phosphate <=> D-Ribose 1,5-bisphosphate. alpha-D-Ribose 1,2-cyclic phosphate 5-phosphate + H2O <=> D-Ribose 1,5-bisphosphate (R10205, EC 3.1.4.55). Catalysed by phosphoribosyl 1,2-cyclic phosphate phosphodiesterase: ABWH92_13690.
- D-Ribose 1,5-bisphosphate <=> 5-Phospho-alpha-D-ribose 1-diphosphate. D-Ribose 1,5-bisphosphate + ATP <=> 5-Phospho-alpha-D-ribose 1-diphosphate + ADP (R06836, EC 2.7.4.23). Catalysed by ribose 1,5-bisphosphokinase: phnN (ABWH92_08585).
- (S)-Lactate <=> Lactoyl-CoA. Lactoyl-CoA + Propanoate <=> (S)-Lactate + Propanoyl-CoA (R01449, EC 2.8.3.1). Catalysed by propionate CoA-transferase: ABWH92_10740.
- Pyruvate <=> (R)-Lactate. (R)-Lactate + 2 Ferricytochrome c <=> Pyruvate + 2 Ferrocytochrome c + 2 H+ (R00197, EC 1.1.2.4). Catalysed by D-lactate dehydrogenase (cytochrome): ABWH92_13990.
- Pyruvate <=> Acetyl-CoA. Pyruvate + CoA + NAD+ <=> Acetyl-CoA + CO2 + NADH + H+ (R00209, EC 1.2.1.104). Catalysed by pyruvate dehydrogenase E1 component subunit alpha: pdhA (ABWH92_13585); pyruvate dehydrogenase E1 component subunit beta: ABWH92_13590; pyruvate dehydrogenase E1 component: ABWH92_08670; dihydrolipoyl dehydrogenase: lpdA; pyruvate dehydrogenase E2 component (dihydrolipoyllysine-residue acetyltransferase): ABWH92_13595.
- Pyruvate <=> L-Cysteine. L-Cysteine + H2O <=> Hydrogen sulfide + Pyruvate + Ammonia (R00782, EC 4.4.1.13). Catalysed by cysteine-S-conjugate beta-lyase: metC.
- L-Cystine <=> Thiocysteine. L-Cystine + H2O <=> Pyruvate + Ammonia + Thiocysteine (R02408, EC 4.4.1.13). Catalysed by cysteine-S-conjugate beta-lyase: metC.
- L-Cysteate <=> 3-Sulfopyruvate. L-Cysteate + 2-Oxoglutarate <=> 3-Sulfopyruvate + L-Glutamate (R02433, EC 2.6.1.1). Catalysed by aspartate aminotransferase: ABWH92_10070.
- L-Cysteate <=> Pyruvate. L-Cysteate + H2O <=> Pyruvate + HSO3- + Ammonia (R07634, EC 4.4.1.25). Catalysed by L-cysteate sulfo-lyase: ABWH92_10490, ABWH92_12690.
- Pyruvate <=> D-Alanine. D-Alanine + 2-Oxoglutarate <=> Pyruvate + D-Glutamate (R01148, EC 2.6.1.21). Catalysed by D-alanine transaminase: ABWH92_15330.
- D-Alanine <=> D-Alanyl-D-alanine. ATP + 2 D-Alanine <=> ADP + Orthophosphate + D-Alanyl-D-alanine (R01150, EC 6.3.2.4). Catalysed by D-alanine-D-alanine ligase: ABWH92_11030.
- Pyruvate <=> D-Alanine. D-Amino acid + Pyruvate <=> 2-Oxo acid + D-Alanine (R01344, EC 2.6.1.21). Catalysed by D-alanine transaminase: ABWH92_15330.
- Pyruvate <=> Mercaptopyruvate. Mercaptopyruvate + Thioredoxin <=> Hydrogen sulfide + Pyruvate + Thioredoxin disulfide (R03105, EC 2.8.1.2). Catalysed by thiosulfate/3-mercaptopyruvate sulfurtransferase: sseA (ABWH92_15620).
- 3-Sulfinylpyruvate <=> 3-Sulfino-L-alanine. 3-Sulfino-L-alanine + 2-Oxoglutarate <=> 3-Sulfinylpyruvate + L-Glutamate (R02619, EC 2.6.1.1). Catalysed by aspartate aminotransferase: ABWH92_10070.
- L-Cysteine + [Enzyme]-cysteine <=> [Enzyme]-S-sulfanylcysteine. [Enzyme]-cysteine + L-Cysteine <=> [Enzyme]-S-sulfanylcysteine + L-Alanine (R07460, EC 2.8.1.7). Catalysed by cysteine desulfurase: ABWH92_14505.
- Mercaptopyruvate <=> L-Cysteine. L-Cysteine + 2-Oxoglutarate <=> Mercaptopyruvate + Glutamate (R00896, EC 2.6.1.1). Catalysed by aspartate aminotransferase: ABWH92_10070.
- Phosphoenolpyruvate <=> Pyruvate. Nucleoside triphosphate + Pyruvate <=> NDP + Phosphoenolpyruvate (R02320, EC 2.7.1.40). Catalysed by pyruvate kinase: pyk.
- Phosphoenolpyruvate <=> Enolpyruvoyl-2-diphospho-5'-guanosine. Phosphoenolpyruvate + GTP <=> Enolpyruvoyl-2-diphospho-5'-guanosine + Diphosphate (R12646, EC 2.7.7.105). Catalysed by 2-phospho-L-lactate/phosphoenolpyruvate guanylyltransferase: cofC.
- Enolpyruvoyl-2-diphospho-5'-guanosine <=> Dehydro coenzyme F420-0. Enolpyruvoyl-2-diphospho-5'-guanosine + 7,8-Didemethyl-8-hydroxy-5-deazariboflavin <=> GMP + Dehydro coenzyme F420-0 (R12648, EC 2.7.8.28). Catalysed by LPPG:FO 2-phospho-L-lactate transferase: cofD.
- Oxaloacetate <=> L-Aspartate. L-Aspartate + H2O + Oxygen <=> Oxaloacetate + Ammonia + Hydrogen peroxide (R00357, EC 1.4.3.16). Catalysed by L-aspartate oxidase: ABWH92_00245.
- Glycine + Glyoxylate <=> D-erythro-3-Hydroxyaspartate. D-erythro-3-Hydroxyaspartate <=> Glycine + Glyoxylate (R09718, EC 4.1.3.41). Catalysed by 3-hydroxy-D-aspartate aldolase: bhcC (ABWH92_01440).
- D-erythro-3-Hydroxyaspartate <=> Iminoaspartate. D-erythro-3-Hydroxyaspartate <=> Iminoaspartate + H2O (R13464, EC 4.2.1.184). Catalysed by (3S)-3-hydroxy-D-aspartate dehydratase: bhcB (ABWH92_01435).
- Glyoxylate <=> Glycolate. Glycolate + NAD+ <=> Glyoxylate + NADH + H+ (R00717, EC 1.1.1.26). Catalysed by glyoxylate reductase: ABWH92_01605.
- 2-Oxoglutarate <=> Succinyl-CoA. 2-Oxoglutarate + CoA + NAD+ <=> Succinyl-CoA + CO2 + NADH + H+ (R08549, EC 1.2.1.105). Catalysed by 2-oxoglutarate dehydrogenase E1 component: ABWH92_07015; dihydrolipoyl dehydrogenase: lpdA; 2-oxoglutarate dehydrogenase E2 component (dihydrolipoamide succinyltransferase): odhB.
- D-Glutamate <=> D-Glutamine. D-Glutamine + H2O <=> D-Glutamate + Ammonia (R01579, EC 3.5.1.2). Catalysed by phosphoribosylformylglycinamidine synthase subunit PurQ / glutaminase: purQ.
- 5'-Methylthioadenosine <=> 5'-S-Methyl-5'-thioinosine. 5'-Methylthioadenosine + H2O <=> 5'-S-Methyl-5'-thioinosine + Ammonia (R09660, EC 3.5.4.31). Catalysed by 5-methylthioadenosine/S-adenosylhomocysteine deaminase: ABWH92_17095.
- Succinate semialdehyde <=> 2,4-Dihydroxyhept-2-enedioate. Succinate semialdehyde + Pyruvate <=> 2,4-Dihydroxyhept-2-enedioate (R01647, EC 4.1.2.52). Catalysed by 4-hydroxy-2-oxoheptanedioate aldolase: ABWH92_04675, ABWH92_11685.
- 4-Hydroxybutanoic acid <=> Succinate semialdehyde. 4-Hydroxybutanoic acid + NAD+ <=> Succinate semialdehyde + NADH + H+ (R01644, EC 1.1.1.61). Catalysed by 4-hydroxybutyrate dehydrogenase: ABWH92_17260.
- 2-Methylprop-2-enoyl-CoA <=> (S)-3-Hydroxyisobutyryl-CoA. 2-Methylprop-2-enoyl-CoA + H2O <=> (S)-3-Hydroxyisobutyryl-CoA (R04224, EC 4.2.1.17). Catalysed by enoyl-CoA hydratase: ABWH92_03420.
- (S)-Methylmalonate semialdehyde <=> Propanoyl-CoA. (S)-Methylmalonate semialdehyde + CoA + NAD+ <=> Propanoyl-CoA + CO2 + NADH + H+ (R00935, EC 1.2.1.27). Catalysed by malonate-semialdehyde dehydrogenase (acetylating) / methylmalonate-semialdehyde dehydrogenase: ABWH92_02110.
- (S)-Methylmalonate semialdehyde <=> L-3-Aminoisobutanoate. L-Alanine + (S)-Methylmalonate semialdehyde <=> Pyruvate + L-3-Aminoisobutanoate (R04187, EC 2.6.1.18). Catalysed by beta-alanine--pyruvate transaminase: ABWH92_00660.
- D-Phenylalanine <=> Phenylpyruvate. D-Phenylalanine + H2O + Quinone <=> Phenylpyruvate + Ammonia + Hydroquinone (R01374, EC 1.4.5.1). Catalysed by D-amino-acid dehydrogenase: ABWH92_01515, ABWH92_17035.
- Phenylpyruvate <=> 2-Hydroxyphenylacetate. Phenylpyruvate + Oxygen <=> 2-Hydroxyphenylacetate + CO2 (R01372, EC 1.13.11.27). Catalysed by 4-hydroxyphenylpyruvate dioxygenase: hppD.
- D-Phenylalanine <=> Phenylpyruvate. D-Phenylalanine + 2-Oxoglutarate <=> Phenylpyruvate + D-Glutamate (R01582, EC 2.6.1.21). Catalysed by D-alanine transaminase: ABWH92_15330.
- 2-Phenylacetamide <=> Phenylacetic acid. 2-Phenylacetamide + H2O <=> Phenylacetic acid + Ammonia (R02540, EC 3.5.1.4). Catalysed by amidase: ABWH92_09180, ABWH92_17695.
- Benzene-1,2,4-triol <=> 2-Maleylacetate. Benzene-1,2,4-triol + Oxygen <=> 2-Maleylacetate (R03891, EC 1.13.11.37). Catalysed by hydroxyquinol 1,2-dioxygenase: ABWH92_10430.
- Benzene-1,2,4-triol <=> 3-Hydroxy-cis,cis-muconate. Benzene-1,2,4-triol + Oxygen <=> 3-Hydroxy-cis,cis-muconate (R04061, EC 1.13.11.37). Catalysed by hydroxyquinol 1,2-dioxygenase: ABWH92_10430.
- 2,5-Dihydroxybenzoate <=> Maleylpyruvate. 2,5-Dihydroxybenzoate + Oxygen <=> Maleylpyruvate (R02656, EC 1.13.11.4). Catalysed by gentisate 1,2-dioxygenase: gtdA (ABWH92_12580).
- 3-Fumarylpyruvate <=> Fumarate + Pyruvate. 3-Fumarylpyruvate + H2O <=> Fumarate + Pyruvate (R01085, EC 3.7.1.20). Catalysed by fumarylpyruvate hydrolase: ABWH92_08820, ABWH92_12585.
- L-Phenylalanine <=> 2-Phenylacetamide. L-Phenylalanine + Oxygen <=> 2-Phenylacetamide + CO2 (R00698, EC 1.11.1.21). Catalysed by catalase-peroxidase: katG (ABWH92_16170).
- Mandelonitrile <=> Prunasin. Prunasin + H2O <=> Mandelonitrile + D-Glucose (R02558, EC 3.2.1.21). Catalysed by beta-glucosidase: ABWH92_03135.
- Prunasin <=> Amygdalin. Prunasin + D-Glucose <=> Amygdalin + H2O (R02985, EC 3.2.1.21). Catalysed by beta-glucosidase: ABWH92_03135.
- Quercetin <=> Isoquercitrin. Isoquercitrin + H2O <=> Quercetin + beta-D-Glucose (R13065, EC 3.2.1.21). Catalysed by beta-glucosidase: ABWH92_03135.
- 4-Coumaryl alcohol <=> p-Hydroxyphenyl lignin (R04007, EC 1.11.1.21). Catalysed by catalase-peroxidase: katG.
- Coniferyl alcohol <=> Guaiacyl lignin (R02596, EC 1.11.1.21). Catalysed by catalase-peroxidase: katG.
- Sinapyl alcohol <=> Syringyl lignin (R03919, EC 1.11.1.21). Catalysed by catalase-peroxidase: katG.
- Itaconate <=> Itaconyl-CoA. ATP + Itaconate + CoA <=> ADP + Orthophosphate + Itaconyl-CoA (R02404, EC 6.2.1.5). Catalysed by succinyl-CoA synthetase alpha subunit: sucD; succinyl-CoA synthetase beta subunit: sucC.
- Glycerone phosphate <=> Methylglyoxal. Glycerone phosphate <=> Methylglyoxal + Orthophosphate (R01016, EC 4.2.3.3). Catalysed by methylglyoxal synthase: ABWH92_02415.
- 2-Deoxy-5-keto-D-gluconic acid 6-phosphate <=> 2-Deoxy-5-keto-D-gluconic acid. 2-Deoxy-5-keto-D-gluconic acid + ATP <=> 2-Deoxy-5-keto-D-gluconic acid 6-phosphate + ADP (R05661, EC 2.7.1.92). Catalysed by 5-dehydro-2-deoxygluconokinase: ABWH92_18330.
- D-Ribulose 5-phosphate <=> D-Ribulose. ATP + D-Ribulose <=> ADP + D-Ribulose 5-phosphate (R01526, EC 2.7.1.47). Catalysed by D-ribulokinase: ABWH92_10535.
- GTP <=> GMP. GTP + H2O <=> GMP + Diphosphate (R00426, EC 3.6.1.9). Catalysed by nucleoside triphosphate diphosphatase: mazG.
- GTP <=> Guanosine 3'-diphosphate 5'-triphosphate. ATP + GTP <=> AMP + Guanosine 3'-diphosphate 5'-triphosphate (R00429, EC 2.7.6.5). Catalysed by GTP diphosphokinase / guanosine-3',5'-bis(diphosphate) 3'-diphosphatase: ABWH92_14925.
- Guanosine 3'-diphosphate 5'-triphosphate <=> Guanosine 3',5'-bis(diphosphate). Guanosine 3'-diphosphate 5'-triphosphate + H2O <=> Guanosine 3',5'-bis(diphosphate) + Orthophosphate (R03409, EC 3.6.1.11, 3.6.1.40). Catalysed by exopolyphosphatase / guanosine-5'-triphosphate,3'-diphosphate pyrophosphatase: ABWH92_15790, ABWH92_16155.
- Guanosine 3',5'-bis(diphosphate) <=> GDP. Guanosine 3',5'-bis(diphosphate) + H2O <=> GDP + Diphosphate (R00336, EC 3.1.7.2). Catalysed by GTP diphosphokinase / guanosine-3',5'-bis(diphosphate) 3'-diphosphatase: ABWH92_14925.
- GDP <=> GTP. GTP + Pyruvate <=> GDP + Phosphoenolpyruvate (R00430, EC 2.7.1.40). Catalysed by pyruvate kinase: pyk.
- GTP <=> 3',5'-Cyclic GMP. GTP <=> 3',5'-Cyclic GMP + Diphosphate (R00434, EC 4.6.1.1). Catalysed by adenylate cyclase: ABWH92_02740, ABWH92_08240; adenylate cyclase, class 2: ABWH92_01850.
- Guanine <=> GMP. GMP + Diphosphate <=> Guanine + 5-Phospho-alpha-D-ribose 1-diphosphate (R01229, EC 2.4.2.22). Catalysed by xanthine phosphoribosyltransferase: gpt (ABWH92_11790).
- Xanthine <=> Xanthosine 5'-phosphate. Xanthosine 5'-phosphate + Diphosphate <=> Xanthine + 5-Phospho-alpha-D-ribose 1-diphosphate (R02142, EC 2.4.2.22). Catalysed by xanthine phosphoribosyltransferase: gpt.
- Xanthosine 5'-phosphate <=> Xanthosine. Xanthosine 5'-phosphate + H2O <=> Xanthosine + Orthophosphate (R02719, EC 3.1.3.5). Catalysed by 5'-nucleotidase: ABWH92_07700; 5'/3'-nucleotidase: surE.
- Xanthosine <=> Xanthine. Xanthosine + Orthophosphate <=> Xanthine + alpha-D-Ribose 1-phosphate (R02297, EC 2.4.2.1). Catalysed by purine-nucleoside phosphorylase: ABWH92_02375.
- dGTP <=> dGMP. dGTP + H2O <=> dGMP + Diphosphate (R01855, EC 3.6.1.-). Catalysed by XTP/dITP diphosphohydrolase: rdgB (ABWH92_03635).
- dGTP <=> Deoxyguanosine. dGTP + H2O <=> Deoxyguanosine + Triphosphate (R01856, EC 3.1.5.1). Catalysed by dGTPase: ABWH92_15520.
- Deoxyguanosine <=> dGMP. dGMP + H2O <=> Deoxyguanosine + Orthophosphate (R01968, EC 3.1.3.5, 3.1.3.89). Catalysed by 5'-nucleotidase: ABWH92_07700; 5'/3'-nucleotidase: surE; 5'-nucleotidase: ABWH92_00280.
- Deoxyguanosine <=> Guanine. Deoxyguanosine + Orthophosphate <=> Guanine + 2-Deoxy-D-ribose 1-phosphate (R01969, EC 2.4.2.1). Catalysed by purine-nucleoside phosphorylase: ABWH92_02375.
- Dihydrofolate <=> Folate. Dihydrofolate + NAD+ <=> Folate + NADH + H+ (R02235, EC 1.5.1.3). Catalysed by dihydrofolate reductase: ABWH92_11155.
- Folate <=> Tetrahydrofolate. Tetrahydrofolate + 2 NAD+ <=> Folate + 2 NADH + 2 H+ (R00937, EC 1.5.1.3). Catalysed by dihydrofolate reductase: ABWH92_11155.
- Tetrahydrofolate <=> 10-Formyltetrahydrofolate. 10-Formyltetrahydrofolate + H2O <=> Formate + Tetrahydrofolate (R00944, EC 3.5.1.10). Catalysed by formyltetrahydrofolate deformylase: purU (ABWH92_02115).
- Folinic acid <=> 5,10-Methenyltetrahydrofolate. ATP + Folinic acid + H+ <=> ADP + Orthophosphate + 5,10-Methenyltetrahydrofolate (R02301, EC 6.3.3.2). Catalysed by 5-formyltetrahydrofolate cyclo-ligase: ABWH92_08060.
- Tetrahydrofolate <=> 10-Formyltetrahydrofolate. L-Methionyl-tRNA + 10-Formyltetrahydrofolate <=> Tetrahydrofolate + N-Formylmethionyl-tRNA (R03940, EC 2.1.2.9). Catalysed by methionyl-tRNA formyltransferase: fmt (ABWH92_01110).
- Tetrahydrofolate <=> 5,10-Methenyltetrahydrofolate. 5'-Phosphoribosylglycinamide + 5,10-Methenyltetrahydrofolate + H2O <=> 5'-Phosphoribosyl-N-formylglycinamide + Tetrahydrofolate (R04326, EC 2.1.2.2). Catalysed by phosphoribosylglycinamide formyltransferase 1: purN.
- Folate <=> Tetrahydrofolate. Tetrahydrofolate + 2 NADP+ <=> Folate + 2 NADPH + 2 H+ (R00940, EC 1.5.1.3). Catalysed by dihydrofolate reductase: ABWH92_11155.
- Dihydrofolate <=> Folate. Dihydrofolate + NADP+ <=> Folate + NADPH + H+ (R02236, EC 1.5.1.3). Catalysed by dihydrofolate reductase: ABWH92_11155.
- L-Methionine <=> Methanethiol. O-Acetyl-L-homoserine + Methanethiol <=> L-Methionine + Acetate (R00651, EC 2.5.1.49). Catalysed by O-acetylhomoserine (thiol)-lyase: ABWH92_14700.
- Thiosulfate <=> Sulfite. Thiosulfate + Cyanide ion <=> Sulfite + Thiocyanate (R01931, EC 2.8.1.1). Catalysed by thiosulfate/3-mercaptopyruvate sulfurtransferase: sseA.
- AMP <=> Adenine. AMP + H2O <=> Adenine + D-Ribose 5-phosphate (R00182, EC 3.2.2.4). Catalysed by AMP nucleosidase: ABWH92_13815.
- Adenosine <=> Adenine. Adenosine + Orthophosphate <=> Adenine + alpha-D-Ribose 1-phosphate (R01561, EC 2.4.2.1). Catalysed by purine-nucleoside phosphorylase: ABWH92_02375; purine-nucleoside/S-methyl-5'-thioadenosine phosphorylase / adenosine deaminase: pgeF.
- AMP <=> Adenine. AMP + Diphosphate <=> Adenine + 5-Phospho-alpha-D-ribose 1-diphosphate (R00190, EC 2.4.2.7). Catalysed by adenine phosphoribosyltransferase: ABWH92_09765.
- ATP <=> AMP. ATP + H2O <=> AMP + Diphosphate (R00087, EC 3.6.1.9). Catalysed by nucleoside triphosphate diphosphatase: mazG.
- ATP <=> 3',5'-Cyclic AMP. ATP <=> 3',5'-Cyclic AMP + Diphosphate (R00089, EC 4.6.1.1). Catalysed by adenylate cyclase: ABWH92_02740, ABWH92_08240; adenylate cyclase, class 2: ABWH92_01850.
- 3',5'-Cyclic AMP <=> AMP. 3',5'-Cyclic AMP + H2O <=> AMP (R00191, EC 3.1.4.53). Catalysed by 3',5'-cyclic-AMP phosphodiesterase: ABWH92_13010.
- dATP <=> dADP. dATP + Pyruvate <=> dADP + Phosphoenolpyruvate (R01138, EC 2.7.1.40). Catalysed by pyruvate kinase: pyk.
- dADP <=> dAMP. ATP + dAMP <=> ADP + dADP (R01547, EC 2.7.4.3). Catalysed by adenylate kinase: ABWH92_13390.
- dAMP <=> Deoxyadenosine. dAMP + H2O <=> Deoxyadenosine + Orthophosphate (R02088, EC 3.1.3.5, 3.1.3.89). Catalysed by 5'-nucleotidase: ABWH92_07700; 5'/3'-nucleotidase: surE; 5'-nucleotidase: ABWH92_00280.
- Deoxyadenosine <=> Deoxyinosine. Deoxyadenosine + H2O <=> Deoxyinosine + Ammonia (R02556, EC 3.5.4.4). Catalysed by adenosine deaminase: add.
- Deoxyadenosine <=> Adenine. Deoxyadenosine + Orthophosphate <=> Adenine + 2-Deoxy-D-ribose 1-phosphate (R02557, EC 2.4.2.1). Catalysed by purine-nucleoside phosphorylase: ABWH92_02375.
- S-Methyl-5-thio-D-ribulose 1-phosphate <=> S-Methyl-1-thio-D-xylulose 5-phosphate (R12718, EC 5.3.3.23). Catalysed by S-methyl-5-thioribulose 1-phosphate isomerase: ABWH92_18390.
- Cob(I)yrinate a,c diamide <=> Adenosyl cobyrinate a,c diamide. Cob(I)yrinate a,c diamide + ATP <=> Adenosyl cobyrinate a,c diamide + Triphosphate (R05220, EC 2.5.1.17). Catalysed by cob(I)alamin adenosyltransferase: ABWH92_05055; cob(I)alamin adenosyltransferase: cobO.
- Phytyl diphosphate <=> Geranylgeranyl diphosphate. Geranylgeranyl diphosphate + 3 H+ + 3 NADPH <=> Phytyl diphosphate + 3 NADP+ (R02063, EC 1.3.1.83). Catalysed by geranylgeranyl diphosphate/geranylgeranyl-bacteriochlorophyllide a reductase: ABWH92_09120.
- 1-(5'-Phosphoribosyl)-5-amino-4-imidazolecarboxamide <=> 5-Amino-4-imidazolecarboxyamide. 1-(5'-Phosphoribosyl)-5-amino-4-imidazolecarboxamide + Diphosphate <=> 5-Amino-4-imidazolecarboxyamide + 5-Phospho-alpha-D-ribose 1-diphosphate (R04378, EC 2.4.2.7). Catalysed by adenine phosphoribosyltransferase: ABWH92_09765.
- Hypoxanthine <=> Adenine. Adenine + H2O <=> Hypoxanthine + Ammonia (R01244, EC 3.5.4.2). Catalysed by adenine deaminase: ABWH92_09455, ABWH92_17070.
- Hypoxanthine <=> Deoxyinosine. Deoxyinosine + Orthophosphate <=> Hypoxanthine + 2-Deoxy-D-ribose 1-phosphate (R02748, EC 2.4.2.1). Catalysed by purine-nucleoside phosphorylase: ABWH92_02375.
